One subsystem of Gut microbiome atlas model msp_0080, a genome-scale metabolic model of Prevotellamassilia timonensis (metagenomic species pangenome msp_0080): 15 reactions.
The model file names no subsystems; reactions are grouped by the subsystem or pathway that their identifiers have in BiGG, VMH, KEGG or MetaCyc, so a group may be only a fragment of its pathway.

1. 5,6,7,8-Tetrahydrofolate:NAD+ oxidoreductase, EC 1.5.1.3
   NADH + H+ + Dihydrofolate -> NAD + Tetrahydrofolate  (cytosol)

2. Formate:tetrahydrofolate ligase (ADP-forming), EC 3.5.4.9, 6.3.4.3
   ATP + Formate + Tetrahydrofolate -> ADP + Phosphate + 10-Formyltetrahydrofolate  (cytosol)

3. 5,10-Methenyltetrahydrofolate 5-hydrolase(decyclizing), EC 3.5.4.9, 6.3.4.3
   H2O + 5-10-Methenyltetrahydrofolate <-> H+ + 10-Formyltetrahydrofolate  (cytosol)

4. 10-Formyltetrahydrofolate:L-methionyl-tRNA N-formyltransferase, EC 2.1.2.9
   10-Formyltetrahydrofolate + L-Methionyl-tRNA -> H+ + Tetrahydrofolate + N-Formylmethionyl-tRNA  (cytosol)

5. dihydrofolate reductase, EC 1.5.1.3
   2 NADP + Tetrahydrofolate -> 2 NADPH + 2 H+ + Folate  (cytosol)

6. 5,6,7,8-Tetrahydrofolate:NAD+ oxidoreductase, EC 1.5.1.3
   2 NAD + Tetrahydrofolate <-> 2 NADH + 2 H+ + Folate  (cytosol)

7. 5,6,7,8-Tetrahydrofolate:NADP+ oxidoreductase, EC 1.5.1.3
   NADPH + H+ + Dihydrofolate -> NADP + Tetrahydrofolate  (cytosol)

8. 5,10-methylenetetrahydrofolate:NADP+ oxidoreductase, EC 1.5.1.5
   NADP + 5-10-Methylenetetrahydrofolate <-> NADPH + 5-10-Methenyltetrahydrofolate  (cytosol)

9. S-Aminomethyldihydrolipoylprotein:(6S)-tetrahydrofolate, EC 2.1.2.10
   H2O + 5-10-Methenyltetrahydrofolate <-> H+ + 5-Formyltetrahydrofolate  (cytosol)

10. 5-Formyltetrahydrofolate cyclo-ligase (ADP-forming), EC 6.3.3.2
   ATP + 5-Formyltetrahydrofolate -> ADP + Phosphate + 5-10-Methenyltetrahydrofolate  (cytosol)

11. rxn03005, EC 2.1.2.2
   H2O + 5-10-Methenyltetrahydrofolate + GAR -> 2 H+ + Tetrahydrofolate + N-Formyl-GAR  (cytosol)

12. 5-methyltetrahydrofolate:NADP+ oxidoreductase, EC 1.5.1.20, 1.7.99.5
   NADPH + H+ + 5-10-Methylenetetrahydrofolate -> NADP + 5-Methyltetrahydrofolate  (cytosol)

13. Dihydrofolate:NAD+ oxidoreductase, EC 1.5.1.3
   NAD + Dihydrofolate -> NADH + H+ + Folate  (cytosol)

14. Dihydrofolate:NADP+ oxidoreductase, EC 1.5.1.3
   NADP + Dihydrofolate -> NADPH + H+ + Folate  (cytosol)

15. 5-methyltetrahydrofolate:NAD+ oxidoreductase, EC 1.5.1.20
   NADH + H+ + 5-10-Methylenetetrahydrofolate -> NAD + 5-Methyltetrahydrofolate  (cytosol)

Subsystem: One carbon pool by folate